Isoleucine degradation in Vibrio vulnificus YJ016
Subsystem of Vibrio_vulnificus_YJ016_SEED_model (yw595/SEED), a genome-scale metabolic model of Vibrio vulnificus YJ016. It holds 9 reactions and 14 genes.

- 2-Oxoglutarate + L-Isoleucine <-> L-Glutamate + 3MOP in the cytosol. L-Isoleucine:2-oxoglutarate aminotransferase (EC 2.6.1.42), encoded by peg.3308.
- TPP + H+ + 3MOP -> CO2 + 2-Methyl-1-hydroxybutyl-TPP in the cytosol. rxn07434 (EC 1.2.4.4), encoded by peg.4348 and peg.4349.
- Lipoamide + 2-Methyl-1-hydroxybutyl-TPP <-> TPP + S-(2-Methylbutanoyl)-dihydrolipoamide-E in the cytosol. rxn07435 (EC 1.2.4.4), encoded by peg.4348 and peg.4349.
- Dihydrolipoamide + 2-Methylbutyryl-CoA <-> CoA + S-(2-Methylbutanoyl)-dihydrolipoamide-E in the cytosol. (S)-2-methylbutanoyl-CoA:enzyme N6-(dihydrolipoyl)lysine (EC 2.3.1.168), encoded by peg.4350.
- NAD + 2-methyl-3-hydroxy-butyryl-CoA <-> NADH + H+ + 2-Methylacetoacetyl-CoA in the cytosol. (2S,3S)-3-hydroxy-2-methylbutanoyl-CoA:NAD+ oxidoreductase (EC 1.1.1.35), encoded by (peg.2508 and peg.4366) or (peg.4366 and peg.98).
- Acetyl-CoA + Propionyl-CoA <-> CoA + 2-Methylacetoacetyl-CoA in the cytosol. Propanoyl-CoA:acetyl-CoA C-acyltransferase (EC 2.3.1.16), encoded by (peg.2509) or (peg.4537) or (peg.5344) or (peg.97).
- 2-methyl-3-hydroxy-butyryl-CoA <-> H2O + Tiglyl-CoA in the cytosol. (2S,3S)-3-Hydroxy-2-methylbutanoyl-CoA hydro-liase (EC 4.2.1.17), encoded by (peg.2508) or (peg.4366) or (peg.98).
- FAD + 2-Methylbutyryl-CoA <-> FADH2 + Tiglyl-CoA in the cytosol. (S)-2-methylbutanoyl-CoA:acceptor 2,3-oxidoreductase (EC 1.3.99.3), encoded by peg.5626.
- O2 + 2 2-Methylbutyryl-CoA -> 2 H2O + 2 Tiglyl-CoA in the cytosol. (S)-2-methylbutanoyl-CoA:oxygen 2,3-oxidoreductase (EC 1.3.99.2), encoded by (peg.1504) or (peg.2587).

Genes: peg.3308, peg.2508, peg.4366, peg.98, peg.2509, peg.4537, peg.5344, peg.97, peg.4348, peg.4349, peg.4350, peg.5626, peg.1504, peg.2587